One subsystem of EMBL GEMs Syntrophus gentianae DSM 8423, a genome-scale metabolic model of Syntrophus gentianae DSM 8423: 6 reactions and 7 genes.
The model file names no subsystems; reactions are grouped by the subsystem or pathway that their identifiers have in BiGG, VMH, KEGG or MetaCyc, so a group may be only a fragment of its pathway.

- L-Serine + 5,6,7,8-Tetrahydrofolate ⇌ Glycine + H2O + 5,10-Methylenetetrahydrofolate in the cytosol. Glycine hydroxymethyltransferase, reversible (EC 2.1.2.1), encoded by WP_093884382.1.
- Acetyl-CoA + Glycine ⇌ L-2-Amino-3-oxobutanoate + Coenzyme A in the cytosol. Glycine C-acetyltransferase (EC 2.3.1.37), encoded by WP_093883054.1.
- ATP + (R)-Glycerate → D-Glycerate 2-phosphate + ADP + H+ in the cytosol. Glycerate kinase (EC 2.7.1.31), encoded by WP_093882089.1.
- 3-Phospho-D-glycerate + Nicotinamide adenine dinucleotide → 3-Phosphohydroxypyruvate + H+ + Nicotinamide adenine dinucleotide - reduced in the cytosol. Phosphoglycerate dehydrogenase (EC 1.1.1.95), encoded by WP_093883118.1 or WP_093883227.1.
- 3-Phosphohydroxypyruvate + L-Glutamate → 2-Oxoglutarate + O-Phospho-L-serine in the cytosol. Phosphoserine transaminase (EC 2.6.1.52), encoded by WP_093883117.1.
- L-Serine → Ammonium + Pyruvate in the cytosol. L-serine deaminase (EC 4.3.1.19), encoded by WP_093884446.1.

Genes: WP_093884382.1, WP_093883054.1, WP_093882089.1, WP_093883118.1, WP_093883227.1, WP_093883117.1, WP_093884446.1

Subsystem: Glycine and Serine Metabolism